benzimidazolyl adenosylcobamide biosynthesis from adenosylcobinamide-GDP in an organism or community that the file does not name
Subsystem of bin_018 (David-Lee86/min-com-choc), a genome-scale metabolic model of an organism or community that the file does not name. It holds 3 reactions and 2 genes.

- β-nicotinate D-ribonucleotide + benzimidazole -> benzimidazole ribotide phosphate + nicotinate + H+ in the cytosol. RXN-19298, encoded by bin_018_contig75_5058_5447_+.
- adenosylcobinamide-GDP + benzimidazole ribotide phosphate -> Coα-[α-(benzimidazolyl)]-Coβ-adenosylcobamide 5'-phosphate + GMP + H+ in the cytosol. RXN-19302, no gene assigned.
- Coα-[α-(benzimidazolyl)]-Coβ-adenosylcobamide 5'-phosphate + H2O -> Coα-[α-(benzimidazolyl)]-Coβ-adenosylcobamide + phosphate in the cytosol. RXN-19326, encoded by bin_018_contig200_44115_44804_+.